AGORA2 Providencia rettgeri DSM 1131: Arginine and proline metabolism
Organism: Providencia rettgeri DSM 1131
25 reactions and 42 genes.
Reactions are grouped by the subsystem they have in other AGORA2 strains.

1. trans-4-Hydroxy-L-proline 2-epimerase, EC 5.1.1.8
   trans-4-hydroxy-L-proline <-> cis-4-Hydroxy-D-proline  (cytoplasm)
   Genes: 521000.6.peg.1958

2. 5-deoxyadenosine nuclosidase
   5-Deoxyadenosine + H2O -> 5-deoxyribose + Adenine  (cytoplasm)

3. Trans-aconitate methyltransferase, EC 2.1.1.144
   trans-Aconitate + S-Adenosyl-L-methionine -> E-3-carboxy-2-pentenedioate 6-methyl ester + S-Adenosyl-L-homocysteine  (cytoplasm)
   Genes: 521000.6.peg.2088

4. acetylornithine transaminase, EC 2.6.1.11
   N(2)-acetyl-L-ornithine + 2-Oxoglutarate <-> 2-acetamido-5-oxopentanoate + L-glutamate  (cytoplasm)
   Genes: 521000.6.1723_7.peg

5. glutamate 5-kinase, EC 2.7.2.11
   ATP + L-glutamate -> ADP + L-Glutamate 5-phosphate  (cytoplasm)
   Genes: 521000.6.3357.peg

6. Glutamate-5-semialdehyde dehydrogenase, reversible, EC 1.2.1.41
   L-Glutamate 5-phosphate + H+ + NADPH <-> L-Glutamate 5-semialdehyde + NADP+ + phosphate  (cytoplasm)
   Genes: 521000.6.3358.peg

7. ornithine transacetylase, EC 2.3.1.35
   N(2)-acetyl-L-ornithine + L-glutamate <-> N-acetyl-L-glutamate(2-) + Ornithine  (cytoplasm)
   Genes: 521000.6.1722_17.peg or 521000.6.3626_17.peg or 521000.6.3800_17.peg

8. acetylglutamate kinase, EC 2.7.2.8
   N-acetyl-L-glutamate(2-) + ATP -> N-acetyl-L-gamma-glutamyl phosphate(3-) + ADP  (cytoplasm)
   Genes: 521000.6.peg.1724

9. allophanate hydrolase, EC 3.5.1.54
   Allophanate + H2O + 3 H+ -> 2 CO2 + 2 Ammonium  (cytoplasm)
   Genes: 521000.6.peg.2240

10. arginine decarboxylase, EC 4.1.1.19
   L-arginine + H+ -> agmatinium(2+) + CO2  (cytoplasm)
   Genes: 521000.6.peg.1242 or 521000.6.peg.365

11. agmatinase, EC 3.5.3.11
   agmatinium(2+) + H2O -> Putrescine + Urea  (cytoplasm)
   Genes: 521000.6.peg.366 or 521000.6.peg.4093

12. urease, EC 3.5.1.5
   H2O + 2 H+ + Urea -> CO2 + 2 Ammonium  (cytoplasm)
   Genes: (521000.6.peg.2860 and 521000.6.peg.2861 and 521000.6.peg.2862 and 521000.6.peg.2863 and 521000.6.peg.2864 and 521000.6.peg.2865 and 521000.6.peg.3599 and 521000.6.peg.3600 and 521000.6.peg.3601 and 521000.6.peg.3602 and 521000.6.peg.3605) or (521000.6.peg.3602 and 521000.6.peg.3603 and 521000.6.peg.3604)

13. Carbamate kinase
   ATP + CO2 + Ammonium -> ADP + Carbamoyl phosphate + 2 H+  (cytoplasm)
   Genes: 521000.6.peg.1392 or 521000.6.peg.574

14. N-acetylornithine carbamoyltransferase, EC 2.1.3.9
   N(2)-acetyl-L-ornithine + Carbamoyl phosphate -> N-Acetyl-L-citrulline + phosphate  (cytoplasm)
   Genes: 521000.6.peg.115

15. L-Erythro-4-Hydroxyglutamate:2-Oxoglutarate Aminotransferase, EC 2.6.1.1
   2-Oxoglutarate + erythro-4-hydroxy-L-glutamate(1-) -> 4-hydroxy-2-oxoglutarate(2-) + L-glutamate  (cytoplasm)
   Genes: 521000.6.peg.2525 or 521000.6.peg.2790 or 521000.6.peg.949

16. 2-dehydro-3-deoxy-phosphogluconate aldolase, EC 4.1.2.14
   4-hydroxy-2-oxoglutarate(2-) <-> glyoxylate + Pyruvate  (cytoplasm)
   Genes: 521000.6.peg.3047 or 521000.6.peg.3520 or 521000.6.peg.5

17. methylthioadenosine nucleosidase, EC 3.2.2.16
   5-Methylthioadenosine + H2O -> 5-Methylthio-D-ribose + Adenine  (cytoplasm)
   Genes: 521000.6.peg.1091

18. L-ProlineNADP+ 5-oxidoreductase, EC 1.5.1.2
   NADP+ + L-proline <-> 1-Pyrroline-5-carboxylate + 2 H+ + NADPH  (cytoplasm)
   Genes: 521000.6.peg.3323

19. L-ProlineNAD+ 5-Oxidoreductase, EC 1.5.1.2, 1.5.99.8
   NAD+ + L-proline -> 1-Pyrroline-5-carboxylate + 2 H+ + NADH  (cytoplasm)
   Genes: 521000.6.peg.3323

20. Proline Dehydrogenase, EC 1.5.-.-, 1.5.99.8
   FAD + L-proline -> 1-Pyrroline-5-carboxylate + FADH2 + H+  (cytoplasm)
   Genes: 521000.6.peg.2962 or 521000.6.peg.2968

21. Proline dehydrogenase (trans-4-Hydroxy-L-proline), EC 1.5.99.8
   trans-4-hydroxy-L-proline + FAD <-> L-1-Pyrroline-3-hydroxy-5-carboxylate + FADH2 + H+  (cytoplasm)
   Genes: 521000.6.peg.2962 or 521000.6.peg.2968

22. Glutathionylspermidine amidase, EC 3.5.1.78
   Glutathionylspermidine + H2O -> Reduced glutathione + Spermidine  (cytoplasm)
   Genes: 521000.6.peg.280

23. Glutathionylspermidine synthetase, EC 6.3.1.8
   ATP + Reduced glutathione + Spermidine -> ADP + Glutathionylspermidine + H+ + phosphate  (cytoplasm)
   Genes: 521000.6.peg.280

24. Spermidine acetyltransferase, EC 2.3.1.57
   Acetyl-CoA + Spermidine -> N(1)-acetylspermidinium(2+) + CoA + H+  (cytoplasm)
   Genes: 521000.6.peg.2048

25. Spermidine acetyltransferase (N8), EC 2.3.1.57, 2.6.1.29
   Acetyl-CoA + Spermidine -> CoA + H+ + N(8)-acetylspermidinium(2+)  (cytoplasm)
   Genes: 521000.6.peg.2048

Genes: 521000.6.peg.1958, 521000.6.peg.1724, 521000.6.peg.115, 521000.6.peg.2088, 521000.6.1723_7.peg, 521000.6.peg.366, 521000.6.peg.4093, 521000.6.peg.2240, 521000.6.peg.1242, 521000.6.peg.365, 521000.6.peg.1392, 521000.6.peg.574, 521000.6.peg.3047, 521000.6.peg.3520, 521000.6.peg.5, 521000.6.peg.2525, 521000.6.peg.2790, 521000.6.peg.949, 521000.6.3358.peg, 521000.6.3357.peg, 521000.6.peg.280, 521000.6.peg.1091, 521000.6.1722_17.peg, 521000.6.3626_17.peg, 521000.6.3800_17.peg, 521000.6.peg.3323, 521000.6.peg.2962, 521000.6.peg.2968, 521000.6.peg.2048, 521000.6.peg.2860, 521000.6.peg.2861, 521000.6.peg.2862, 521000.6.peg.2863, 521000.6.peg.2864, 521000.6.peg.2865, 521000.6.peg.3599, 521000.6.peg.3600, 521000.6.peg.3601, 521000.6.peg.3602, 521000.6.peg.3605, 521000.6.peg.3603, 521000.6.peg.3604